fatty acid alpha-oxidation I (plants) in an organism or community that the file does not name
Subsystem of Leptolyngbya_sp.O-77 (paromita98/RECONSTRUCTION-OF-GENOME-SCALE-METABOLIC-MODEL), a genome-scale metabolic model of an organism or community that the file does not name. It holds 23 reactions and 10 genes.

reaction | equation | compartment | EC | gene rule | PMID
rxn00196_c0: 2,5-dioxopentanoate:NADP+ 5-oxidoreductase | H2O + NADP + 2,5-Dioxopentanoate <=> 2 H+ + 2-Oxoglutarate + NADPH | cytosol | 1.2.1.26 | NZ_AP017367_1_1610147_1608759 or NZ_AP017367_1_2937659_2939098 or NZ_AP017367_1_3377048_3378463 or NZ_AP017367_1_3406301_3404772 or NZ_AP017367_1_834829_833447 | -
rxn00506_c0: Acetaldehyde:NAD+ oxidoreductase | H2O + NAD + Acetaldehyde => 2 H+ + NADH + Acetate | cytosol | 1.2.1.5 | NZ_AP017367_1_1610147_1608759 or NZ_AP017367_1_2937653_2939086 or NZ_AP017367_1_3377051_3378466 or NZ_AP017367_1_3406301_3404772 or NZ_AP017367_1_834829_833447 | -
rxn00653_c0: 3-aminopropanal:NAD+ oxidoreductase | 2 H+ + NADH + beta-Alanine <=> H2O + NAD + 3-Aminopropanal | cytosol | 1.2.1.5 | NZ_AP017367_1_1610147_1608759 or NZ_AP017367_1_2937653_2939086 or NZ_AP017367_1_3377051_3378466 or NZ_AP017367_1_3406301_3404772 or NZ_AP017367_1_834844_833453 | -
rxn01286_c0: D-Glyceraldehyde:NAD+ oxidoreductase | H2O + NAD + D-Glyceraldehyde => 2 H+ + NADH + Glycerate | cytosol | 1.2.1.3, 1.1.1.70 | NZ_AP017367_1_1610147_1608759 or NZ_AP017367_1_2937653_2939086 or NZ_AP017367_1_3377048_3378463 or NZ_AP017367_1_3406301_3404772 or NZ_AP017367_1_834829_833447 | -
rxn01459_c0: 4-Aminobutyraldehyde:NAD+ oxidoreductase | H2O + NADP + 4-Aminobutanal => 2 H+ + NADPH + GABA | cytosol | 1.2.1.3, 1.1.1.70 | NZ_AP017367_1_1610147_1608759 or NZ_AP017367_1_2937653_2939086 or NZ_AP017367_1_3377048_3378463 or NZ_AP017367_1_3406301_3404772 or NZ_AP017367_1_834829_833447 | -
rxn01851_c0: 4-aminobutanal:NAD+ 1-oxidoreductase | H2O + NAD + 4-Aminobutanal => 2 H+ + NADH + GABA | cytosol | 1.2.1.19, 1.5.1.35 | NZ_AP017367_1_1610147_1608759 or NZ_AP017367_1_2937653_2939086 or NZ_AP017367_1_3377048_3378463 or NZ_AP017367_1_3406301_3404772 or NZ_AP017367_1_834844_833453 | -
rxn01937_c0: Indole-3-acetaldehyde:NAD+ oxidoreductase | H2O + NAD + Indoleacetaldehyde <=> 2 H+ + NADH + Indoleacetate | cytosol | 1.2.1.3, 1.1.1.70 | NZ_AP017367_1_1610147_1608759 or NZ_AP017367_1_2937653_2939086 or NZ_AP017367_1_3377048_3378463 or NZ_AP017367_1_3406301_3404772 or NZ_AP017367_1_834829_833447 | -
rxn02106_c0: 2-Propyn-1-al:NAD+ oxidoreductase | H2O + NAD + 2-Propyn-1-al <=> 2 H+ + NADH + Propynoate | cytosol | 1.2.1.3, 1.1.1.70 | NZ_AP017367_1_1610147_1608759 or NZ_AP017367_1_2937653_2939086 or NZ_AP017367_1_3377048_3378463 or NZ_AP017367_1_3406301_3404772 or NZ_AP017367_1_834829_833447 | -
rxn02122_c0: D-Glucuronolactone:NAD+ oxidoreductase | 2 H2O + NAD + Glucurone => 3 H+ + NADH + D-Glucarate | cytosol | 1.2.1.3, 1.1.1.70 | NZ_AP017367_1_1610147_1608759 or NZ_AP017367_1_2937653_2939086 or NZ_AP017367_1_3377048_3378463 or NZ_AP017367_1_3406301_3404772 or NZ_AP017367_1_834829_833447 | -
rxn02350_c0: 4-Trimethylammoniobutanal:NAD+ 1-oxidoreductase | H2O + NAD + 4-Trimethylammoniobutanal <=> 2 H+ + NADH + gamma-butyrobetaine | cytosol | 1.2.1.47 | NZ_AP017367_1_1610186_1608744 or NZ_AP017367_1_2937653_2939086 or NZ_AP017367_1_3377036_3378457 or NZ_AP017367_1_3406301_3404772 or NZ_AP017367_1_834829_833447 | -
rxn02364_c0: 3,4-Dihydroxyphenylacetaldehyde:NAD+ oxidoreductase | H2O + NAD + Protocatechuatealdehyde <=> 2 H+ + NADH + Homoprotocatechuate | cytosol | 1.2.1.5 | NZ_AP017367_1_1610147_1608759 or NZ_AP017367_1_2937653_2939086 or NZ_AP017367_1_3377051_3378466 or NZ_AP017367_1_3406301_3404772 or NZ_AP017367_1_834844_833453 | -
rxn02729_c0: (S)-Methylmalonate semialdehyde:NAD+ oxidoreductase | H2O + NAD + 3-Oxo-2-methylpropanoate <=> 2 H+ + NADH + Methylmalonate | cytosol | 1.2.1.3, 1.1.1.70 | NZ_AP017367_1_1610147_1608759 or NZ_AP017367_1_2937653_2939086 or NZ_AP017367_1_3377048_3378463 or NZ_AP017367_1_3406301_3404772 or NZ_AP017367_1_834829_833447 | -
rxn02853_c0: Imidazole acetaldehyde:NAD+ oxidoreductase | H2O + NAD + Imidazole acetaldehyde <=> 2 H+ + NADH + 4-Imidazoleacetate | cytosol | 1.2.1.3, 1.1.1.70 | NZ_AP017367_1_1610147_1608759 or NZ_AP017367_1_2937653_2939086 or NZ_AP017367_1_3377048_3378463 or NZ_AP017367_1_3406301_3404772 or NZ_AP017367_1_834829_833447 | -
rxn03106_c0: 3alpha,7alpha-Dihydroxy-5beta-cholestan-26-al:NAD+ oxidoreductase | H2O + NAD + 3alpha,7alpha-Dihydroxy-5beta-cholestan-26-al <=> 2 H+ + NADH + 3alpha,7alpha-Dihydroxy-5beta-cholestanate | cytosol | 1.2.1.3, 1.1.1.70 | NZ_AP017367_1_1610147_1608759 or NZ_AP017367_1_2937653_2939086 or NZ_AP017367_1_3377048_3378463 or NZ_AP017367_1_3406301_3404772 or NZ_AP017367_1_834829_833447 | -
rxn03335_c0: 3,4-Dihydroxymandelaldehyde:NAD+ oxidoreductase | H2O + NAD + 3,4-Dihydroxymandelaldehyde <=> 2 H+ + NADH + Dihydroxymandelic acid | cytosol | 1.2.1.5 | NZ_AP017367_1_1610147_1608759 or NZ_AP017367_1_2937653_2939086 or NZ_AP017367_1_3377051_3378466 or NZ_AP017367_1_3406301_3404772 or NZ_AP017367_1_834829_833447 | -
rxn03343_c0: 3-Methoxy-4-hydroxyphenylglycolaldehyde:NAD+ oxidoreductase | H2O + NAD + 3-Methoxy-4-hydroxyphenylglycolaldehyde <=> 2 H+ + NADH + Vanillylmandelic acid | cytosol | 1.2.1.5 | NZ_AP017367_1_1610147_1608759 or NZ_AP017367_1_2937653_2939086 or NZ_AP017367_1_3377051_3378466 or NZ_AP017367_1_3406301_3404772 or NZ_AP017367_1_834829_833447 | -
rxn03354_c0: 5-Hydroxyindoleacetaldehyde:NAD+ oxidoreductase | H2O + NAD + 5-Hydroxyindoleacetaldehyde <=> 2 H+ + NADH + 5-Hydroxyindoleacetate | cytosol | 1.2.1.3, 1.1.1.70 | NZ_AP017367_1_1610147_1608759 or NZ_AP017367_1_2937653_2939086 or NZ_AP017367_1_3377048_3378463 or NZ_AP017367_1_3406301_3404772 or NZ_AP017367_1_834829_833447 | -
rxn03423_c0: N4-Acetylaminobutanal:NAD+ oxidoreductase | H2O + NAD + N4-Acetylaminobutanal <=> 2 H+ + NADH + 4-Acetamidobutanoate | cytosol | 1.2.1.3, 1.1.1.70 | NZ_AP017367_1_1610147_1608759 or NZ_AP017367_1_2937653_2939086 or NZ_AP017367_1_3377048_3378463 or NZ_AP017367_1_3406301_3404772 or NZ_AP017367_1_834829_833447 | -
rxn03598_c0: Chloroacetaldehyde:NAD+ oxidoreductase | H2O + NAD + 2-Chloroethanal <=> 2 H+ + NADH + Chloroacetic acid | cytosol | 1.2.1.3, 1.1.1.70 | NZ_AP017367_1_1610147_1608759 or NZ_AP017367_1_2937653_2939086 or NZ_AP017367_1_3377048_3378463 or NZ_AP017367_1_3406301_3404772 or NZ_AP017367_1_834829_833447 | -
rxn04234_c0: Aldehyde:NAD+ oxidoreductase | H2O + NAD + Perillaldehyde <=> 2 H+ + NADH + Perillic acid | cytosol | 1.2.1.3, 1.1.1.70 | NZ_AP017367_1_1610147_1608759 or NZ_AP017367_1_2937653_2939086 or NZ_AP017367_1_3377048_3378463 or NZ_AP017367_1_3406301_3404772 or NZ_AP017367_1_834829_833447 | -
rxn09975_c0: 1-octanal dehydrogenase (NAD+) | H2O + NAD + octanal <=> 2 H+ + NADH + octanoate | cytosol | 1.2.1.3, 1.1.1.70 | NZ_AP017367_1_1610147_1608759 or NZ_AP017367_1_2937653_2939086 or NZ_AP017367_1_3377048_3378463 or NZ_AP017367_1_3406301_3404772 or NZ_AP017367_1_834829_833447 | -
rxn19124_c0: fatty aldehyde dehydrogenase | H2O + NAD + 1-Octanal <=> 2 H+ + NADH + octanoate | cytosol | 1.2.1.3, 1.1.1.70 | NZ_AP017367_1_1610147_1608759 or NZ_AP017367_1_2937653_2939086 or NZ_AP017367_1_3377048_3378463 or NZ_AP017367_1_3406301_3404772 or NZ_AP017367_1_834829_833447 | -
rxn33160_c0: 3-Butyn-1-al:NAD+ oxidoreductase | H2O + NAD + 3-Butyn-1-al <=> 2 H+ + NADH + 3-Butynoate | cytosol | 1.2.1.3, 1.1.1.70 | NZ_AP017367_1_1610147_1608759 or NZ_AP017367_1_2937653_2939086 or NZ_AP017367_1_3377048_3378463 or NZ_AP017367_1_3406301_3404772 or NZ_AP017367_1_834829_833447 | -